CMP-legionaminate biosynthesis I in an organism or community that the file does not name
Subsystem of B_producta (DriesClose/Validation-PaRMMoSaHN), a genome-scale metabolic model of an organism or community that the file does not name. It holds 3 reactions and 2 genes.

- L-Glutamine + D-fructose-6-phosphate ⇌ L-Glutamate + D-Glucosamine phosphate in the cytosol. L-glutamine:D-fructose-6-phosphate isomerase (deaminating) (EC 2.6.1.16, 5.3.1.19), encoded by OCPOBL_27280.
- L-Glutamine + 6-O-phosphonato-beta-D-fructofuranose ⇌ L-Glutamate + D-Glucosamine phosphate in the cytosol. L-glutamine:D-fructose-6-phosphate isomerase (deaminating) (EC 2.6.1.16, 5.3.1.19), encoded by OCPOBL_27280.
- D-Glucosamine1-phosphate ⇌ D-Glucosamine phosphate in the cytosol. D-Glucosamine 1-phosphate 1,6-phosphomutase (EC 5.4.2.10), encoded by OCPOBL_27330.